Glycine, serine and threonine metabolism in Limosilactobacillus reuteri
Subsystem of Lreu_ra_ke (Lactobacillus_reuteri_MM41A_GEM), a genome-scale metabolic model of Limosilactobacillus reuteri. It holds 12 reactions and 14 genes.

1. ATP:L-aspartate 4-phosphotransferase (R00480)
   ATP + L-Aspartate <=> ADP + 4-Phospho-L-aspartate  (unknownCompartment1)
   Genes: MBLCLPDI_00693
   Note: Included by getKEGGModelFromOrganism (using HMMs)

2. L-Aspartate-4-semialdehyde:NADP+ oxidoreductase (phosphorylating) (R02291)
   NADP+ + Orthophosphate + L-Aspartate 4-semialdehyde <=> NADPH + H+ + 4-Phospho-L-aspartate  (unknownCompartment1)
   Genes: MBLCLPDI_00700
   Note: Included by getKEGGModelFromOrganism (using HMMs)

3. 5,10-Methylenetetrahydrofolate:glycine hydroxymethyltransferase (R00945)
   H2O + Glycine + 5,10-Methylenetetrahydrofolate <=> L-Serine + Tetrahydrofolate  (unknownCompartment1)
   Genes: MBLCLPDI_00504
   Note: Included by getKEGGModelFromOrganism (using HMMs)

4. L-serine ammonia-lyase (R00220)
   L-Serine <=> Ammonia + Pyruvate  (unknownCompartment1)
   Genes: MBLCLPDI_01200
   Note: Included by getKEGGModelFromOrganism (using HMMs)

5. L-serine hydro-lyase (adding hydrogen sulfide, L-cysteine-forming) (R00891)
   L-Serine + Hydrogen sulfide <=> H2O + L-Cysteine  (unknownCompartment1)
   Genes: MBLCLPDI_01948
   Note: Included by getKEGGModelFromOrganism (using HMMs)

6. L-cystathionine cysteine-lyase (deaminating; 2-oxobutanoate-forming) (R01001)
   H2O + L-Cystathionine <=> Ammonia + L-Cysteine + 2-Oxobutanoate  (unknownCompartment1)
   Genes: MBLCLPDI_00320
   Note: Included by getKEGGModelFromOrganism (using HMMs)

7. L-serine hydro-lyase (adding homocysteine; L-cystathionine-forming) (R01290)
   L-Serine + L-Homocysteine <=> H2O + L-Cystathionine  (unknownCompartment1)
   Genes: MBLCLPDI_01948
   Note: Included by getKEGGModelFromOrganism (using HMMs)

8. L-threonine:NAD+ oxidoreductase (R01465)
   NAD+ + L-Threonine => NADH + H+ + L-2-Amino-3-oxobutanoic acid  (unknownCompartment1)
   Genes: MBLCLPDI_02022
   Note: Included by getKEGGModelFromOrganism (using HMMs)

9. dihydrolipoylprotein:NAD+ oxidoreductase (R03815)
   NAD+ + Dihydrolipoylprotein => NADH + H+ + Lipoylprotein  (unknownCompartment1)
   Genes: MBLCLPDI_00716 or MBLCLPDI_00191 or MBLCLPDI_01561
   Note: Included by getKEGGModelFromOrganism (using HMMs)

10. ATP:(R)-glycerate 2-phosphotransferase (R08572)
   ATP + D-Glycerate <=> ADP + 2-Phospho-D-glycerate  (unknownCompartment1)
   Genes: MBLCLPDI_00704
   Note: Included by getKEGGModelFromOrganism (using HMMs)

11. D-phosphoglycerate 2,3-phosphomutase (R01518)
   2-Phospho-D-glycerate <=> 3-Phospho-D-glycerate  (unknownCompartment1)
   Genes: MBLCLPDI_00152 or MBLCLPDI_00318
   Note: Included by getKEGGModelFromOrganism (using HMMs)

12. ectoine aminohydrolase (R09800)
   H2O + Ectoine <=> N(alpha)-Acetyl-L-2,4-diaminobutyrate  (unknownCompartment1)
   Genes: MBLCLPDI_00599
   Note: Included by getKEGGModelFromOrganism (using HMMs)